One subsystem of EMBL GEMs Clostridium cocleatum DSM 1551, a genome-scale metabolic model of Clostridium cocleatum DSM 1551: 18 reactions and 3 genes.
The model file names no subsystems; reactions are grouped by the subsystem or pathway that their identifiers have in BiGG, VMH, KEGG or MetaCyc, so a group may be only a fragment of its pathway.

reaction | equation | compartment | EC | gene rule | PMID
3-deoxy -D-manno-octulosonic -acid 8-phosphate synthase | D-Arabinose 5-phosphate + H2O + Phosphoenolpyruvate -> 3-Deoxy-D-manno-octulosonate 8-phosphate + Phosphate | cytosol | 2.5.1.55 | kdsA [WP_092352389_1] | -
3-deoxy-manno-octulosonate-8-phosphatase | H2O + 3-Deoxy-D-manno-octulosonate 8-phosphate -> 3-Deoxy-D-manno-2-octulosonate + Phosphate | cytosol | 3.1.3.45 | BMW96_RS03080 [WP_092352393_1] | -
Galactosyltransferase LPS O antigen biosynthesis | Undecaprenyl phosphate + UDPgalactose -> UMP + Undecaprenyl-diphosphate-galactose | cytosol | - | - | -
Rhamnosyl transferase LPS O antigen biosynthesis | DTDP-L-rhamnose + Undecaprenyl-diphosphate-galactose -> DTDP + H+ + Undecaprenyl-diphosphate-galactose-rhamnose | cytosol | - | - | -
Mannosyl transferase LPS O antigen biosynthesis | GDP-D-mannose + Undecaprenyl-diphosphate-galactose-rhamnose -> GDP + H+ + Undecaprenyl-diphosphate-galactose-rhamnose-mannose | cytosol | - | - | -
Abequosyl transferase LPS O antigen biosynthesis | Undecaprenyl-diphosphate-galactose-rhamnose-mannose + CDP-abequose -> CDP + H+ + Undecaprenyl diphosphate galactose-rhamnose-mannose-abequose | cytosol | - | - | -
UDP-N-acetylglucosamine acyltransferase | (R)-3-Hydroxytetradecanoyl-[acyl-carrier protein] + UDP-N-acetyl-D-glucosamine <-> Acyl carrier protein + UDP-3-O-(3-hydroxytetradecanoyl)-N-acetylglucosamine | cytosol | 2.3.1.129 | - | -
UDP-3-O-acetylglucosamine deacetylase | H2O + UDP-3-O-(3-hydroxytetradecanoyl)-N-acetylglucosamine -> Acetate + UDP-3-O-(3-hydroxytetradecanoyl)-D-glucosamine | cytosol | 3.5.1.108 | - | -
UDP-3-O-(3-hydroxymyristoyl)glucosamine acyltransferase | (R)-3-Hydroxytetradecanoyl-[acyl-carrier protein] + UDP-3-O-(3-hydroxytetradecanoyl)-D-glucosamine -> Acyl carrier protein + H+ + UDP-2,3-bis(3-hydroxytetradecanoyl)glucosamine | cytosol | 2.3.1.191 | - | -
Lipid A disaccaride synthase | 2,3-Bis(3-hydroxytetradecanoyl)-beta-D-glucosaminyl 1-phosphate + UDP-2,3-bis(3-hydroxytetradecanoyl)glucosamine -> H+ + Lipid A Disaccharide + UDP | cytosol | 2.4.1.182 | - | -
Tetraacyldisaccharide 4'kinase | ATP + Lipid A Disaccharide -> ADP + H+ + 2,3,2'3'-Tetrakis(beta-hydroxymyristoyl)-D-glucosaminyl-1,6-beta-D-glucosamine 1,4'-bisphosphate | cytosol | 2.7.1.130 | - | -
3-deoxy-D-manno-octulosonic acid transferase | CMP-3-deoxy-D-manno-octulosonate + 2,3,2'3'-Tetrakis(beta-hydroxymyristoyl)-D-glucosaminyl-1,6-beta-D-glucosamine 1,4'-bisphosphate -> CMP + H+ + KDO-lipid IV(A) | cytosol | 2.4.99.12 | - | -
3-deoxy-D-manno-octulosonic acid transferase | CMP-3-deoxy-D-manno-octulosonate + KDO-lipid IV(A) -> CMP + H+ + KDO(2)-lipid IV(A) | cytosol | 2.4.99.13 | - | -
Endotoxin Synthesis (palmitoleoyl ACP) | Cis-hexadec-9-enoyl-[acyl-carrier protein] (n-C16:1) + KDO(2)-lipid IV(A) -> Acyl carrier protein + KDO(2)-lipid IV(A) with palmitoleoyl | cytosol | - | - | -
Endotoxin Synthesis (myristoyl transferase) | KDO(2)-lipid IV(A) with palmitoleoyl + Myristoyl-ACP (n-C14:0ACP) -> Acyl carrier protein + Cold adapted KDO(2)-lipid (A) | cytosol | - | - | -
Lipid (cold) A transport via ABC system (periplasm) | ATP [cytosol] + H2O [cytosol] + Cold adapted KDO(2)-lipid (A) [cytosol] -> ADP [cytosol] + H+ [cytosol] + Phosphate [cytosol] + Cold adapted KDO(2)-lipid (A) [periplasm] | several | - | BMW96_RS06370 [WP_092353644_1] | -
Cold lipid A transport via vector (periplasm to extracellular) | Cold adapted KDO(2)-lipid (A) [periplasm] -> Cold adapted KDO(2)-lipid (A) [extracellular space] | several | - | - | -
UDP-sugar hydrolase | H2O + UDP-2,3-bis(3-hydroxytetradecanoyl)glucosamine -> 2 H+ + 2,3-Bis(3-hydroxytetradecanoyl)-beta-D-glucosaminyl 1-phosphate + UMP | cytosol | 3.6.1.54 | - | -

Subsystem: Lipopolysaccharide Biosynthesis / Recycling